Starch and sucrose metabolism in Methyloceanibacter caenitepidi
Subsystem of KBase model GCF_000828475.1, a genome-scale metabolic model of Methyloceanibacter caenitepidi. It holds 7 reactions and 6 genes.
The model file names no subsystems; reactions are grouped by the subsystem or pathway that their identifiers have in BiGG, VMH, KEGG or MetaCyc, so a group may be only a fragment of its pathway.

1. Maltose alpha-D-glucosylmutase (rxn01134_c0), EC 5.4.99.16
   Maltose ⇌ TRHL  (cytosol)
   Genes: GL4_RS00710 and GL4_RS04850 and GL4_RS13335

2. Amylomaltase (maltotriose) (rxn08126_c0), EC 2.4.1.25, 2.4.1.8, 3.2.1.20
   Maltose + Amylotriose ⇌ D-Glucose + Maltotetraose  (cytosol)
   Genes: GL4_RS13350

3. Amylomaltase (maltotetraose) (rxn08127_c0), EC 2.4.1.25, 2.4.1.8, 3.2.1.20
   Maltose + Maltotetraose ⇌ D-Glucose + Maltopentaose  (cytosol)
   Genes: GL4_RS13350

4. Amylomaltase (maltopentaose) (rxn08128_c0), EC 2.4.1.25, 2.4.1.8, 3.2.1.20
   Maltose + Maltopentaose ⇌ D-Glucose + Maltohexaose  (cytosol)
   Genes: GL4_RS13350

5. alpha,alpha-Trehalose-6-phosphate phosphoglucohydrolase (rxn00606_c0), EC 3.2.1.122, 3.2.1.93
   D-Glucose + D-glucose-6-phosphate → H2O + Trehalose 6-phosphate  (cytosol)

6. Trehalose-6-phosphate phosphohydrolase (rxn02004_c0), EC 3.1.3.12
   H2O + Trehalose 6-phosphate → Phosphate + TRHL  (cytosol)
   Genes: GL4_RS13325

7. CTP:alpha-D-glucose-1-phosphate cytidylyltransferase (rxn00702_c0), EC 2.7.7.33
   CTP + Glucose-1-phosphate ⇌ PPi + CDP-glucose  (cytosol)
   Genes: GL4_RS01030

Genes: GL4_RS13350, GL4_RS00710, GL4_RS04850, GL4_RS13335, GL4_RS13325, GL4_RS01030